A KEGG organism pathway
Organism: Bacillus vallismortis (Prokaryotes > Bacteria > Bacilli > Bacillus)
Genes are placed on KEGG's reference pathway by orthology. The organism may not use every step.

## Reaction sequence 1
Step 1: ADP => dADP. dADP + Thioredoxin disulfide + H2O <=> Thioredoxin + ADP (R02017, EC 1.17.4.1). Catalysed by ribonucleoside-diphosphate reductase alpha chain: B9C48_08785; ribonucleoside-diphosphate reductase beta chain: B9C48_08790.
Step 2: dADP <=> dATP. ATP + dADP <=> ADP + dATP (R01137, EC 2.7.4.6). Catalysed by nucleoside-diphosphate kinase: B9C48_10620.
Step 3: New starting compound: GDP => dGDP. dGDP + Thioredoxin disulfide + H2O <=> GDP + Thioredoxin (R02019, EC 1.17.4.1). Catalysed by ribonucleoside-diphosphate reductase alpha chain: B9C48_08785; ribonucleoside-diphosphate reductase beta chain: B9C48_08790.
Step 4: dGDP <=> dGTP. ATP + dGDP <=> ADP + dGTP (R01857, EC 2.7.4.6). Catalysed by nucleoside-diphosphate kinase: B9C48_10620.
Step 5: New starting compound: CDP => dCDP. dCDP + Thioredoxin disulfide + H2O <=> Thioredoxin + CDP (R02024, EC 1.17.4.1). Catalysed by ribonucleoside-diphosphate reductase alpha chain: B9C48_08785; ribonucleoside-diphosphate reductase beta chain: B9C48_08790.
Step 6: dCDP <=> dCTP. ATP + dCDP <=> ADP + dCTP (R02326, EC 2.7.4.6). Catalysed by nucleoside-diphosphate kinase: B9C48_10620.
Step 7: New starting compound: UDP <=> dUDP. dUDP + Thioredoxin disulfide + H2O <=> Thioredoxin + UDP (R02018, EC 1.17.4.1). Catalysed by ribonucleoside-diphosphate reductase alpha chain: B9C48_08785; ribonucleoside-diphosphate reductase beta chain: B9C48_08790.
Step 8: dUDP <=> dUTP. ATP + dUDP <=> ADP + dUTP (R02331, EC 2.7.4.6). Catalysed by nucleoside-diphosphate kinase: B9C48_10620.

## Reaction sequence 2
Step 1: UDP <=> dUDP. Reaction R02018 (B9C48_08785, B9C48_08790), as in step 7 of reaction sequence 1.
Step 2: dUDP <=> dUTP. Reaction R02331 (B9C48_10620), as in step 8 of reaction sequence 1.
Step 3: dUTP => dUMP. dUTP + H2O <=> dUMP + Diphosphate (R02100, EC 3.6.1.23). Catalysed by dUTP diphosphatase: B9C48_09000.
Step 4: dUMP => dTMP. dUMP + 5,10-Methylenetetrahydrofolate <=> Dihydrofolate + dTMP (R02101, EC 2.1.1.45). Catalysed by thymidylate synthase: B9C48_10160.
Step 5: dTMP => dTDP. ATP + dTMP <=> ADP + dTDP (R02094, EC 2.7.4.9). Catalysed by dTMP kinase: B9C48_00205.
Step 6: dTDP <=> dTTP. ATP + dTDP <=> ADP + dTTP (R02093, EC 2.7.4.6). Catalysed by nucleoside-diphosphate kinase: B9C48_10620.

## Reaction sequence 3
Step 1: IMP => Xanthosine 5'-phosphate. IMP + NAD+ + H2O <=> Xanthosine 5'-phosphate + NADH + H+ (R01130, EC 1.1.1.205). Catalysed by IMP dehydrogenase: B9C48_00070.
Step 2: Xanthosine 5'-phosphate => GMP. ATP + Xanthosine 5'-phosphate + Ammonia <=> AMP + Diphosphate + GMP (R01230, EC 6.3.5.2). Catalysed by GMP synthase (glutamine-hydrolysing): B9C48_03345. Alternatively: ATP + Xanthosine 5'-phosphate + L-Glutamine + H2O <=> AMP + Diphosphate + GMP + L-Glutamate (R01231, EC 6.3.5.2). Catalysed by GMP synthase (glutamine-hydrolysing): B9C48_03345.
Step 3: GMP <=> GDP. ATP + GMP <=> ADP + GDP (R00332, EC 2.7.4.8). Catalysed by guanylate kinase: B9C48_07925.
Step 4: GDP <=> GTP. ATP + GDP <=> ADP + GTP (R00330, EC 2.7.4.6). Catalysed by nucleoside-diphosphate kinase: B9C48_10620.

## Reaction sequence 4
Step 1: UMP <=> UDP. ATP + UMP <=> ADP + UDP (R00158, EC 2.7.4.22). Catalysed by uridylate kinase: B9C48_08345.
Step 2: UDP <=> UTP. ATP + UDP <=> ADP + UTP (R00156, EC 2.7.4.6). Catalysed by nucleoside-diphosphate kinase: B9C48_10620.
Step 3: UTP => CTP. ATP + UTP + Ammonia <=> ADP + Orthophosphate + CTP (R00571, EC 6.3.4.2). Catalysed by CTP synthase: B9C48_17590. Alternatively: ATP + UTP + L-Glutamine + H2O <=> ADP + Orthophosphate + CTP + L-Glutamate (R00573, EC 6.3.4.2). Catalysed by CTP synthase: B9C48_17590.
Step 4: CTP <=> CDP. ATP + CDP <=> ADP + CTP (R00570, EC 2.7.4.6). Catalysed by nucleoside-diphosphate kinase: B9C48_10620.

## Reaction sequence 5
Step 1: IMP => N6-(1,2-Dicarboxyethyl)-AMP. GTP + IMP + L-Aspartate <=> GDP + Orthophosphate + N6-(1,2-Dicarboxyethyl)-AMP (R01135, EC 6.3.4.4). Catalysed by adenylosuccinate synthase: B9C48_19115.
Step 2: N6-(1,2-Dicarboxyethyl)-AMP => AMP. N6-(1,2-Dicarboxyethyl)-AMP <=> Fumarate + AMP (R01083, EC 4.3.2.2). Catalysed by adenylosuccinate lyase: B9C48_03400.
Step 3: AMP <=> ADP. ATP + AMP <=> 2 ADP (R00127, EC 2.7.4.3). Catalysed by adenylate kinase: B9C48_00835.
Step 4: ADP <=> ATP. ATP + NDP <=> ADP + Nucleoside triphosphate (R00331, EC 2.7.4.6). Catalysed by nucleoside-diphosphate kinase: B9C48_10620.

## Reaction sequence 6 (genes listed for only part of it)
Step 1: AMP => IMP. Reaction R00181. No gene is listed for this step.
Step 2: IMP => Inosine. IMP + H2O <=> Inosine + Orthophosphate (R01126, EC 3.1.3.5). Catalysed by 5'-nucleotidase: B9C48_04710; 2',3'-cyclic-nucleotide 2'-phosphodiesterase / 3'-nucleotidase / 5'-nucleotidase: B9C48_03950.
Step 3: From the substrate of step 1: AMP => Adenosine. AMP + H2O <=> Adenosine + Orthophosphate (R00183, EC 3.1.3.5). Catalysed by 5'-nucleotidase: B9C48_04710; 2',3'-cyclic-nucleotide 2'-phosphodiesterase / 3'-nucleotidase / 5'-nucleotidase: B9C48_03950.
Step 4: Adenosine => Inosine. Adenosine + H2O <=> Inosine + Ammonia (R01560, EC 3.5.4.4). Catalysed by purine-nucleoside/S-methyl-5'-thioadenosine phosphorylase / adenosine deaminase: B9C48_07760.
Step 5: Inosine <=> Hypoxanthine. Inosine + Orthophosphate <=> Hypoxanthine + alpha-D-Ribose 1-phosphate (R01863, EC 2.4.2.1). Catalysed by purine-nucleoside phosphorylase: B9C48_10980; purine-nucleoside phosphorylase: B9C48_09900; purine-nucleoside/S-methyl-5'-thioadenosine phosphorylase / adenosine deaminase: B9C48_07760.
Step 6: Hypoxanthine => Xanthine. Reaction R01768 or R01769. No gene is listed for this step.
Step 7: Xanthine => Urate. Reaction R02103 or R02107. No gene is listed for this step.

## Reaction sequence 7 (genes listed for only part of it)
Step 1: GMP => Guanosine. GMP + H2O <=> Guanosine + Orthophosphate (R01227, EC 3.1.3.5). Catalysed by 5'-nucleotidase: B9C48_04710; 2',3'-cyclic-nucleotide 2'-phosphodiesterase / 3'-nucleotidase / 5'-nucleotidase: B9C48_03950.
Step 2: Guanosine <=> Guanine. Guanosine + Orthophosphate <=> Guanine + alpha-D-Ribose 1-phosphate (R02147, EC 2.4.2.1). Catalysed by purine-nucleoside phosphorylase: B9C48_10980; purine-nucleoside phosphorylase: B9C48_09900; purine-nucleoside/S-methyl-5'-thioadenosine phosphorylase / adenosine deaminase: B9C48_07760.
Step 3: Guanine => Xanthine. Reaction R01676. No gene is listed for this step.
Step 4: Xanthine => Urate. Reaction R02103 or R02107. No gene is listed for this step.

## Further reactions
  Adenine <=> AMP. AMP + Diphosphate <=> Adenine + 5-Phospho-alpha-D-ribose 1-diphosphate (R00190, EC 2.4.2.7). Catalysed by adenine phosphoribosyltransferase: B9C48_12645.
  Adenine => Hypoxanthine. Adenine + H2O <=> Hypoxanthine + Ammonia (R01244, EC 3.5.4.2). Catalysed by adenine deaminase: B9C48_03455, B9C48_07290.
  Hypoxanthine => IMP. IMP + Diphosphate <=> Hypoxanthine + 5-Phospho-alpha-D-ribose 1-diphosphate (R01132, EC 2.4.2.8). Catalysed by hypoxanthine phosphoribosyltransferase: B9C48_00415.
  GMP => IMP. IMP + Ammonia + NADP+ <=> GMP + NADPH + H+ (R01134, EC 1.7.1.7). Catalysed by GMP reductase: B9C48_14905.
  Deoxyguanosine => dGMP. ATP + Deoxyguanosine <=> ADP + dGMP (R01967, EC 2.7.1.113). Catalysed by deoxyguanosine kinase: B9C48_00110.
  dGMP => Deoxyguanosine. dGMP + H2O <=> Deoxyguanosine + Orthophosphate (R01968, EC 3.1.3.5). Catalysed by 5'-nucleotidase: B9C48_04710; 2',3'-cyclic-nucleotide 2'-phosphodiesterase / 3'-nucleotidase / 5'-nucleotidase: B9C48_03950.
  Deoxyguanosine <=> Guanine. Deoxyguanosine + Orthophosphate <=> Guanine + 2-Deoxy-D-ribose 1-phosphate (R01969, EC 2.4.2.1). Catalysed by purine-nucleoside phosphorylase: B9C48_10980; purine-nucleoside phosphorylase: B9C48_09900.
  Guanine => GMP. GMP + Diphosphate <=> Guanine + 5-Phospho-alpha-D-ribose 1-diphosphate (R01229, EC 2.4.2.22, 2.4.2.8). Catalysed by hypoxanthine phosphoribosyltransferase: B9C48_00415; xanthine phosphoribosyltransferase: B9C48_10305.
  dGMP <=> dGDP. ATP + dGMP <=> ADP + dGDP (R02090, EC 2.7.4.8). Catalysed by guanylate kinase: B9C48_07925.
  Uracil => UMP. UMP + Diphosphate <=> Uracil + 5-Phospho-alpha-D-ribose 1-diphosphate (R00966, EC 2.4.2.9). Catalysed by uracil phosphoribosyltransferase: B9C48_17455; pyrimidine operon attenuation protein / uracil phosphoribosyltransferase: B9C48_07815.
  UMP => Uridine. UMP + H2O <=> Uridine + Orthophosphate (R00963, EC 3.1.3.5). Catalysed by 5'-nucleotidase: B9C48_04710; 2',3'-cyclic-nucleotide 2'-phosphodiesterase / 3'-nucleotidase / 5'-nucleotidase: B9C48_03950.
  Uridine => UMP. ATP + Uridine <=> ADP + UMP (R00964, EC 2.7.1.48). Catalysed by uridine kinase: B9C48_12495.
  Uridine => UMP. GTP + Uridine <=> GDP + UMP (R00968, EC 2.7.1.48). Catalysed by uridine kinase: B9C48_12495.
  Uridine <=> Uracil. Uridine + Orthophosphate <=> Uracil + alpha-D-Ribose 1-phosphate (R01876, EC 2.4.2.2). Catalysed by pyrimidine-nucleoside phosphorylase: deoA (B9C48_18640).
  CMP => Cytidine. CMP + H2O <=> Cytidine + Orthophosphate (R00511, EC 3.1.3.5). Catalysed by 5'-nucleotidase: B9C48_04710; 2',3'-cyclic-nucleotide 2'-phosphodiesterase / 3'-nucleotidase / 5'-nucleotidase: B9C48_03950.
  Cytidine => CMP. ATP + Cytidine <=> ADP + CMP (R00513, EC 2.7.1.48). Catalysed by uridine kinase: B9C48_12495.
  CMP <=> CDP. ATP + CMP <=> ADP + CDP (R00512, EC 2.7.4.25). Catalysed by CMP/dCMP kinase: B9C48_10700.
  Cytidine => CMP. GTP + Cytidine <=> GDP + CMP (R00517, EC 2.7.1.48). Catalysed by uridine kinase: B9C48_12495.
  Cytidine => Uridine. Cytidine + H2O <=> Uridine + Ammonia (R01878, EC 3.5.4.5). Catalysed by cytidine deaminase: B9C48_11990.
  Cytidine <=> Cytosine. Cytidine + Orthophosphate <=> Cytosine + alpha-D-Ribose 1-phosphate (R02296, EC 2.4.2.2). Catalysed by pyrimidine-nucleoside phosphorylase: deoA.
  dCMP => dUMP. dCMP + H2O <=> dUMP + Ammonia (R01663, EC 3.5.4.12). Catalysed by dCMP deaminase: B9C48_12135.
  dUMP => dUDP. ATP + dUMP <=> ADP + dUDP (R02098, EC 2.7.4.9). Catalysed by dTMP kinase: B9C48_00205.
  dUMP => Deoxyuridine. dUMP + H2O <=> Deoxyuridine + Orthophosphate (R02102, EC 3.1.3.5). Catalysed by 5'-nucleotidase: B9C48_04710; 2',3'-cyclic-nucleotide 2'-phosphodiesterase / 3'-nucleotidase / 5'-nucleotidase: B9C48_03950.
  Deoxyuridine => dUMP. ATP + Deoxyuridine <=> ADP + dUMP (R02099, EC 2.7.1.21). Catalysed by thymidine kinase: B9C48_17540.
  dCMP => Deoxycytidine. dCMP + H2O <=> Deoxycytidine + Orthophosphate (R01664, EC 3.1.3.5). Catalysed by 5'-nucleotidase: B9C48_04710; 2',3'-cyclic-nucleotide 2'-phosphodiesterase / 3'-nucleotidase / 5'-nucleotidase: B9C48_03950.
  Deoxycytidine => dCMP. ATP + Deoxycytidine <=> ADP + dCMP (R01666, EC 2.7.1.74). Catalysed by deoxyadenosine/deoxycytidine kinase: B9C48_00105.
  dCMP <=> dCDP. ATP + dCMP <=> ADP + dCDP (R01665, EC 2.7.4.25). Catalysed by CMP/dCMP kinase: B9C48_10700.
  Deoxycytidine => Deoxyuridine. Deoxycytidine + H2O <=> Deoxyuridine + Ammonia (R02485, EC 3.5.4.5). Catalysed by cytidine deaminase: B9C48_11990.
  dTMP => Thymidine. dTMP + H2O <=> Thymidine + Orthophosphate (R01569, EC 3.1.3.5). Catalysed by 5'-nucleotidase: B9C48_04710; 2',3'-cyclic-nucleotide 2'-phosphodiesterase / 3'-nucleotidase / 5'-nucleotidase: B9C48_03950.
  Thymidine => dTMP. ATP + Thymidine <=> ADP + dTMP (R01567, EC 2.7.1.21). Catalysed by thymidine kinase: B9C48_17540.
  Thymidine <=> Thymine. Thymidine + Orthophosphate <=> Thymine + 2-Deoxy-D-ribose 1-phosphate (R01570, EC 2.4.2.2). Catalysed by pyrimidine-nucleoside phosphorylase: deoA.
  dTTP => dTMP. dTTP + H2O <=> dTMP + Diphosphate (R11323, EC 3.6.1.-). Catalysed by nucleoside triphosphate pyrophosphatase: B9C48_12835.
  Adenosine <=> Adenine. Adenosine + Orthophosphate <=> Adenine + alpha-D-Ribose 1-phosphate (R01561, EC 2.4.2.1). Catalysed by purine-nucleoside phosphorylase: B9C48_10980; purine-nucleoside phosphorylase: B9C48_09900; purine-nucleoside/S-methyl-5'-thioadenosine phosphorylase / adenosine deaminase: B9C48_07760.
  Xanthine => Xanthosine 5'-phosphate. Xanthosine 5'-phosphate + Diphosphate <=> Xanthine + 5-Phospho-alpha-D-ribose 1-diphosphate (R02142, EC 2.4.2.22, 2.4.2.8). Catalysed by hypoxanthine phosphoribosyltransferase: B9C48_00415; xanthine phosphoribosyltransferase: B9C48_10305.
  Xanthosine 5'-phosphate => Xanthosine. Xanthosine 5'-phosphate + H2O <=> Xanthosine + Orthophosphate (R02719, EC 3.1.3.5). Catalysed by 5'-nucleotidase: B9C48_04710; 2',3'-cyclic-nucleotide 2'-phosphodiesterase / 3'-nucleotidase / 5'-nucleotidase: B9C48_03950.
  Xanthosine <=> Xanthine. Xanthosine + Orthophosphate <=> Xanthine + alpha-D-Ribose 1-phosphate (R02297, EC 2.4.2.1). Catalysed by purine-nucleoside phosphorylase: B9C48_10980; purine-nucleoside phosphorylase: B9C48_09900.
  UTP => UMP. UTP + H2O <=> UMP + Diphosphate (R00662, EC 3.6.1.-). Catalysed by nucleoside triphosphate pyrophosphatase: B9C48_12835.
  CTP => CMP. CTP + H2O <=> CMP + Diphosphate (R00515, EC 3.6.1.-). Catalysed by nucleoside triphosphate pyrophosphatase: B9C48_12835.
  XTP => Xanthosine 5'-phosphate. XTP + H2O <=> Xanthosine 5'-phosphate + Diphosphate (R02720, EC 3.6.1.66). Catalysed by XTP/dITP diphosphohydrolase: B9C48_13000.
  dIDP <=> dITP. ATP + dIDP <=> ADP + dITP (R03530, EC 2.7.4.6). Catalysed by nucleoside-diphosphate kinase: B9C48_10620.
  dITP => 2'-Deoxyinosine 5'-phosphate. dITP + H2O <=> 2'-Deoxyinosine 5'-phosphate + Diphosphate (R03531, EC 3.6.1.66). Catalysed by XTP/dITP diphosphohydrolase: B9C48_13000.
  2'-Deoxyinosine 5'-phosphate => Deoxyinosine. 2'-Deoxyinosine 5'-phosphate + H2O <=> Deoxyinosine + Orthophosphate (R12958, EC 3.1.3.5). Catalysed by 5'-nucleotidase: B9C48_04710; 2',3'-cyclic-nucleotide 2'-phosphodiesterase / 3'-nucleotidase / 5'-nucleotidase: B9C48_03950.
  Deoxyinosine <=> Hypoxanthine. Deoxyinosine + Orthophosphate <=> Hypoxanthine + 2-Deoxy-D-ribose 1-phosphate (R02748, EC 2.4.2.1). Catalysed by purine-nucleoside phosphorylase: B9C48_10980; purine-nucleoside phosphorylase: B9C48_09900.
  IDP <=> ITP. ATP + IDP <=> ADP + ITP (R00722, EC 2.7.4.6). Catalysed by nucleoside-diphosphate kinase: B9C48_10620.
  dAMP <=> dADP. ATP + dAMP <=> ADP + dADP (R01547, EC 2.7.4.3). Catalysed by adenylate kinase: B9C48_00835.
  dAMP => Deoxyadenosine. dAMP + H2O <=> Deoxyadenosine + Orthophosphate (R02088, EC 3.1.3.5). Catalysed by 5'-nucleotidase: B9C48_04710; 2',3'-cyclic-nucleotide 2'-phosphodiesterase / 3'-nucleotidase / 5'-nucleotidase: B9C48_03950.
  Deoxyadenosine => dAMP. ATP + Deoxyadenosine <=> ADP + dAMP (R02089, EC 2.7.1.76). Catalysed by deoxyadenosine/deoxycytidine kinase: B9C48_00105.
  Deoxyadenosine <=> Adenine. Deoxyadenosine + Orthophosphate <=> Adenine + 2-Deoxy-D-ribose 1-phosphate (R02557, EC 2.4.2.1). Catalysed by purine-nucleoside phosphorylase: B9C48_10980; purine-nucleoside phosphorylase: B9C48_09900.

Name of this pathway: Nucleotide metabolism - Bacillus vallismortis
KEGG pathway bvm01232
Class: Pathway map

## Modules complete in this genome
  Adenine ribonucleotide biosynthesis, IMP => ADP,ATP (M00049)
  Guanine ribonucleotide biosynthesis, IMP => GDP,GTP (M00050)
  Pyrimidine ribonucleotide biosynthesis, UMP => UDP/UTP,CDP/CTP (M00052)
  Deoxyribonucleotide biosynthesis, ADP/GDP/CDP/UDP => dATP/dGTP/dCTP/dUTP (M00053)
  Pyrimidine deoxyribonucleotide biosynthesis, UDP => dTTP (M00938)
